iJN678_acetate_mutant (SBGlab/PROMICON): Terpenoid backbone biosynthesis
Organism: an organism or community that the file does not name
3 reactions and 2 genes.
The model file names no subsystems; reactions are grouped by the subsystem or pathway that their identifiers have in BiGG, VMH, KEGG or MetaCyc, so a group may be only a fragment of its pathway.

- NADPH + 2-C-methyl-D-erythritol 2,4-cyclodiphosphate -> H2O + NADP+ + 1-hydroxy-2-methyl-2-(E)-butenyl 4-diphosphate in the cytosol. 2C-methyl-D-erythritol 2,4 cyclodiphosphate dehydratase, encoded by SGL_RS07775.
- H+ + NADPH + 1-hydroxy-2-methyl-2-(E)-butenyl 4-diphosphate -> H2O + NADP+ + Dimethylallyl diphosphate in the cytosol. 1-hydroxy-2-methyl-2-(E)-butenyl 4-diphosphate reductase (dmpp) (EC 1.17.1.2), encoded by SGL_RS13250.
- H+ + NADPH + 1-hydroxy-2-methyl-2-(E)-butenyl 4-diphosphate -> H2O + NADP+ + Isopentenyl diphosphate in the cytosol. 1-hydroxy-2-methyl-2-(E)-butenyl 4-diphosphate reductase (ipdp) (EC 1.17.1.2), encoded by SGL_RS13250.